Cardiolipin Biosynthesis CL(22:5(4Z,7Z,10Z,13Z,16Z)/16:0/18:4(6Z,9Z,12Z,15Z)/18:1(9Z)) (SMP0313411)

Organism: Mus musculus
Category: Metabolite Pathway / Metabolic

Summary
Cardiolipin (CL) is an important component of the inner mitochondrial membrane where it constitutes about 20% of the total lipid composition. It is essential for the optimal function of numerous enzymes that are involved in mitochondrial energy metabolism (Wikipedia). Cardiolipin biosynthesis occurs mainly in the mitochondria, but there also exists an alternative synthesis route for CDP-diacylglycerol that takes place in the endoplasmic reticulum. This second route may supplement this pathway. All membrane-localized enzymes are coloured dark green in the image. First, dihydroxyacetone phosphate (or glycerone phosphate) from glycolysis is used by the cytosolic enzyme glycerol-3-phosphate dehydrogenase [NAD(+)] to synthesize sn-glycerol 3-phosphate. Second, the mitochondrial outer membrane enzyme glycerol-3-phosphate acyltransferase esterifies an acyl-group to the sn-1 position of sn-glycerol 3-phosphate to form 1-acyl-sn-glycerol 3-phosphate (lysophosphatidic acid or LPA). Third, the enzyme 1-acyl-sn-glycerol-3-phosphate acyltransferase converts LPA into phosphatidic acid (PA or 1,2-diacyl-sn-glycerol 3-phosphate) by esterifying an acyl-group to the sn-2 position of the glycerol backbone. PA is then transferred to the inner mitochondrial membrane to continue cardiolipin synthesis. Fourth, magnesium-dependent phosphatidate cytidylyltransferase catalyzes the conversion of PA into CDP-diacylglycerol. Fifth, CDP-diacylglycerol--glycerol-3-phosphate 3-phosphatidyltransferase synthesizes phosphatidylglycerophosphate (PGP). Sixth, phosphatidylglycerophosphatase and protein-tyrosine phosphatase dephosphorylates PGP to form phosphatidylglycerol (PG). Last, cardiolipin synthase catalyzes the synthesis of cardiolipin by transferring a phosphatidyl group from a second CDP-diacylglycerol to PG. It requires a divalent metal cation cofactor.

Proteins
Glycerol-3-phosphate dehydrogenase [NAD(+)], cytoplasmic (Gpd1, P13707); Glycerol-3-phosphate dehydrogenase [NAD(+)], cytoplasmic (Gpd1, Q5DTS5); 1-Acyl-sn-glycerol-3-phosphate acyltransferase epsilon (Agpat5, Q9D1E8); 1-acyl-sn-glycerol-3-phosphate acyltransferase epsilon (Agpat5, Q8CGN6); Phosphatidate cytidylyltransferase 2 (Cds2, Q99L43); Phosphatidate cytidylyltransferase 2 (Cds2, Q6NSU1); CDP-diacylglycerol--glycerol-3-phosphate 3-phosphatidyltransferase, mitochondrial (Pgs1, Q8BHF7); CDP-diacylglycerol--glycerol-3-phosphate 3-phosphatidyltransferase, mitochondrial (Pgs1, Q8R4R7); Phosphatidylglycerophosphatase and protein-tyrosine phosphatase 1 (Ptpmt1, Q66GT5); Phosphatidylglycerophosphatase and protein-tyrosine phosphatase 1 (Ptpmt1, Q9D622); Glycerol-3-phosphate acyltransferase; Cardiolipin synthase

Genes in the diagram
Gpam, Crls1

Metabolites
CDP-DG(22:5(4Z,7Z,10Z,13Z,16Z)/16:0); Coenzyme A; Cytidine monophosphate; Cytidine triphosphate; Dihydroxyacetone phosphate; Glycerol 3-phosphate; Hydrogen Ion; LysoPA(22:5(4Z,7Z,10Z,13Z,16Z)/0:0); NAD; NADH; Osbondoyl-CoA; PA(22:5(4Z,7Z,10Z,13Z,16Z)/16:0); PG(16:0/16:0); PGP(22:5(4Z,7Z,10Z,13Z,16Z)/16:0); Phosphate; Pyrophosphate; Water

Reactions among these elements
1. Cytidine triphosphate + PA(22:5(4Z,7Z,10Z,13Z,16Z)/16:0) => Pyrophosphate + CDP-DG(22:5(4Z,7Z,10Z,13Z,16Z)/16:0); catalyst: Phosphatidate cytidylyltransferase 2 (Cds2)
2. Dihydroxyacetone phosphate + NADH => Glycerol 3-phosphate + NAD; catalyst: Glycerol-3-phosphate dehydrogenase [NAD(+)], cytoplasmic (Gpd1)
3. CDP-DG(22:5(4Z,7Z,10Z,13Z,16Z)/16:0) + Glycerol 3-phosphate => PGP(22:5(4Z,7Z,10Z,13Z,16Z)/16:0) + Cytidine monophosphate; catalyst: CDP-diacylglycerol--glycerol-3-phosphate 3-phosphatidyltransferase, mitochondrial (Pgs1)
4. Osbondoyl-CoA + Glycerol 3-phosphate => Coenzyme A + LysoPA(22:5(4Z,7Z,10Z,13Z,16Z)/0:0); catalyst: Glycerol-3-phosphate acyltransferase (Gpam)

References
PMID 3027100, PMID 3755721, PMID 3015943, PMID 1721057, PMID 16682971, PMID 16141072